One subsystem of Draft network from reut, a genome-scale metabolic model of Ralstonia pseudosolanacearum GMI1000: 18 reactions and 23 genes.

- an + 1.25 O2 + Nicotinamide adenine dinucleotide - reduced + 3 H+ -> CO2 + Ammonium + catech + Nicotinamide adenine dinucleotide + 0.5 H2O in the cytosol. anthranilate 1,2-dioxygenase (EC 1.14.12.1), no gene assigned.
- H2O + 4hbzald + Nicotinamide adenine dinucleotide <-> 2 H+ + 4hb + Nicotinamide adenine dinucleotide - reduced in the cytosol. benzaldehyde dehydrogenase (NAD) (EC 1.2.1.28), encoded by RSp0229.
- H+ + Nicotinamide adenine dinucleotide phosphate - reduced + 4hb + O2 -> H2O + 34dhb + Nicotinamide adenine dinucleotide phosphate in the cytosol. p-hydroxybenzoate 3-monooxygenase (EC 1.14.13.2), encoded by RSc2242.
- 2 H+ + O2 + Nicotinamide adenine dinucleotide - reduced + 34dhb -> thbn + H2O + CO2 + Nicotinamide adenine dinucleotide in the cytosol. protocatechuate 3,4-dioxygenase (EC 1.13.11.-), encoded by (no_ortholog) or (no_ortholog) or (no_ortholog) or (RSp0316) or (RSp1529) or (no_ortholog).
- 34dhb + O2 -> carccm + 2 H+ in the cytosol. protocatechuate 3,4-dioxygenase (EC 1.13.11.3), encoded by (RSc1442 and RSc1441) or (no_ortholog).
- carccm + H+ <-> gcarmclc in the cytosol. 3-carboxy-cis,cismuconate cycloisomerase (EC 5.5.1.2), encoded by (RSc2251) or (no_ortholog).
- H+ + gcarmclc <-> 2odhfac + CO2 in the cytosol. 4-carboxymuconolacto ne decarboxylase (EC 4.1.1.44), encoded by (no_ortholog) or (RSc2249).
- H2O + 2odhfac -> H+ + oadip in the cytosol. 3-oxoadipate enollactonase (EC 3.1.1.24), encoded by (RSc2250) or (no_ortholog) or (RSc0298).
- Succinyl-CoA + oadip -> succ + ooadpcoa in the cytosol. 3-oxoadipate CoAtransferase (EC 2.8.3.6), encoded by (RSc2254) or (RSc2253).
- Coenzyme A + ooadpcoa -> Acetyl-CoA + Succinyl-CoA in the cytosol. 3-oxoadipyl-CoA thiolase (EC 2.3.1.16), encoded by (RSc0475) or (RSc2252) or (no_ortholog).
- 34dhb + 2 H+ + Nicotinamide adenine dinucleotide phosphate - reduced + O2 -> thbn + Nicotinamide adenine dinucleotide phosphate + CO2 + H2O in the cytosol. protocatechuate 3,4-dioxygenase (EC 1.13.11.-), encoded by (no_ortholog) or (no_ortholog) or (no_ortholog) or (RSp0316) or (RSp1529) or (no_ortholog).
- O2 + H+ + Nicotinamide adenine dinucleotide - reduced + 3hbenzot -> gensa + Nicotinamide adenine dinucleotide + H2O in the cytosol. 3-hydroxybenzoate,NA DH:oxygen oxidoreductase (EC 1.14.13.24), no gene assigned.
- H2O + 4c2hmucsah -> 4c4h2oadip in the cytosol. acyl dehydratase (EC 4.2.1.-), encoded by (RSc2042) or (no_ortholog) or (RSc2043) or (no_ortholog) or (no_ortholog) or (RSc2872) or (no_ortholog).
- 4c2o4pent + H2O -> ppyr in the cytosol. acyl dehydratase (EC 4.2.1.-), encoded by (RSc2042) or (no_ortholog) or (RSc2043) or (no_ortholog) or (no_ortholog) or (RSc2872) or (no_ortholog).
- 4c2hhd <-> 4obtc in the cytosol. 5-carboxymethyl-2-hydroxymuconate isomerase (EC 5.3.3.10), encoded by (no_ortholog) or (RSc2419).
- O2 + gallate -> 2py46dc + H+ + H2O in the cytosol. protocatechuate 3,4-dioxygenase (EC 1.13.11.3), encoded by (RSc1442 and RSc1441) or (no_ortholog).
- Nicotinamide adenine dinucleotide + H2O + 2hmucsald -> 2hmuc + Nicotinamide adenine dinucleotide - reduced + 2 H+ in the cytosol. 2-hydroxymuconic semialdehyde dehydrogenase (EC 1.2.1.32), encoded by RSp0890.
- 2hmuc -> zoe in the cytosol. 4-oxalocrotonate tautomerase (EC 5.3.2.-), encoded by (RSc0807) or (RSp1645) or (RSp0893).

Genes: no_ortholog, RSp0316, RSp1529, RSc2254, RSc2253, RSc2251, RSc2250, RSc0298, RSc2242, RSp0229, RSc2249, RSc2042, RSc2043, RSc2872, RSc0475, RSc2252, RSc2419, RSc1442, RSc1441, RSp0890, RSc0807, RSp1645, RSp0893

Subsystem: Benzoate degradation via Hydroxylation